# Metabolic pathways - Bacillus arachidis (part 8 of 8)
KEGG pathway bard01100
Organism: Bacillus arachidis (Prokaryotes > Bacteria > Bacilli > Bacillus)
Derived from the reference map by orthology, which does not show that the pathway is active here.
Only part of this genome's gene assignments is listed here.

[Further reactions]
  R-S-Cysteinylglycine <=> S-Substituted L-cysteine. R-S-Cysteinylglycine + H2O <=> S-Substituted L-cysteine + Glycine (R04951, EC 3.4.11.1, 3.4.13.-). Catalysed by leucyl aminopeptidase: QRY57_24285; dipeptidase D: QRY57_13275.
  Glutathione disulfide <=> Glutathione. Hydrogen peroxide + 2 Glutathione <=> Glutathione disulfide + 2 H2O (R00274, EC 1.11.1.9). Catalysed by glutathione peroxidase: QRY57_11685.
  Nitroalkane <=> Nitrite. Ethylnitronate + Oxygen + Reduced FMN <=> Acetaldehyde + Nitrite + FMN + H2O (R00025, EC 1.13.12.16). Catalysed by nitronate monooxygenase: QRY57_08620.
  Peptide <=> L-Proline. Peptide + H2O <=> L-Proline + Peptide (R00135, EC 3.4.11.5). Catalysed by proline iminopeptidase: QRY57_12420, QRY57_16685, QRY57_22945.
  L-Asparagine <=> L-Aspartate. ATP + L-Aspartate + Ammonia <=> AMP + Diphosphate + L-Asparagine (R00483, EC 6.3.1.1). Catalysed by aspartate--ammonia ligase: asnA (QRY57_10210).
  L-Asparagine <=> L-Aspartate. L-Asparagine + H2O <=> L-Aspartate + Ammonia (R00485, EC 3.5.1.1). Catalysed by L-asparaginase: QRY57_09250.
  L-Asparagine <=> L-Aspartate. ATP + L-Aspartate + L-Glutamine + H2O <=> AMP + Diphosphate + L-Asparagine + L-Glutamate (R00578, EC 6.3.5.4). Catalysed by asparagine synthase (glutamine-hydrolysing): asnB (QRY57_07415), asnB (QRY57_12570), QRY57_25765.
  ITP <=> IDP. ITP + H2O <=> IDP + Orthophosphate (R00719, EC 3.6.1.73). Catalysed by inosine/xanthosine triphosphatase: QRY57_23070.
  ITP <=> IMP. ITP + H2O <=> IMP + Diphosphate (R00720, EC 3.6.1.66). Catalysed by XTP/dITP diphosphohydrolase: QRY57_22090.
  ITP <=> IDP. ATP + IDP <=> ADP + ITP (R00722, EC 2.7.4.6). Catalysed by nucleoside-diphosphate kinase: ndk.
  Ethanol <=> Acetaldehyde. Ethanol + NAD+ <=> Acetaldehyde + NADH + H+ (R00754, EC 1.1.1.1). Catalysed by alcohol dehydrogenase: QRY57_12445; acetaldehyde dehydrogenase / alcohol dehydrogenase: adhE; alcohol dehydrogenase, propanol-preferring: adhP.
  D-Ribose <=> D-Ribose 5-phosphate. ATP + D-Ribose <=> ADP + D-Ribose 5-phosphate (R01051, EC 2.7.1.15). Catalysed by ribokinase: rbsK (QRY57_05120).
  ADP-ribose <=> D-Ribose 5-phosphate. ADP-ribose + H2O <=> AMP + D-Ribose 5-phosphate (R01054, EC 3.6.1.13, 3.6.1.-). Catalysed by ADP-ribose diphosphatase: QRY57_20255.
  Butanal <=> Butanoyl-CoA. Butanal + CoA + NAD+ <=> Butanoyl-CoA + NADH + H+ (R01172, EC 1.2.1.10). Catalysed by acetaldehyde dehydrogenase / alcohol dehydrogenase: adhE.
  Butanoylphosphate <=> Butanoyl-CoA. Butanoyl-CoA + Orthophosphate <=> CoA + Butanoylphosphate (R01174, EC 2.3.1.19). Catalysed by phosphate butyryltransferase: yqiS (QRY57_20630).
  O-Acetyl-L-homoserine <=> L-Homocysteine. O-Acetyl-L-homoserine + Hydrogen sulfide <=> L-Homocysteine + Acetate (R01287, EC 2.5.1.49). Catalysed by O-acetylhomoserine (thiol)-lyase: QRY57_26545.
  2-Oxosuccinamate <=> Oxaloacetate. 2-Oxosuccinamate + H2O <=> Oxaloacetate + Ammonia (R00348, EC 3.5.1.3). Catalysed by omega-amidase: QRY57_19955.
  Acyl-[acyl-carrier protein] <=> trans-2,3-Dehydroacyl-[acyl-carrier protein]. Acyl-[acyl-carrier protein] + NADP+ <=> trans-2,3-Dehydroacyl-[acyl-carrier protein] + NADPH + H+ (R01404, EC 1.3.1.10). Catalysed by enoyl-[acyl-carrier protein] reductase I: fabI.
  Cob(I)alamin <=> Cobamide coenzyme. ATP + Cob(I)alamin <=> Triphosphate + Cobamide coenzyme (R01492, EC 2.5.1.17). Catalysed by cob(I)alamin adenosyltransferase: QRY57_09165.
  Deoxycytidine <=> dCMP. dCMP + H2O <=> Deoxycytidine + Orthophosphate (R01664, EC 3.1.3.5). Catalysed by 5'-nucleotidase: QRY57_08985, QRY57_20285, QRY57_24565.
  Deoxycytidine <=> dCMP. ATP + Deoxycytidine <=> ADP + dCMP (R01666, EC 2.7.1.74). Catalysed by deoxyadenosine/deoxycytidine kinase: QRY57_01740.
  Butanoylphosphate <=> Butanoic acid. ATP + Butanoic acid <=> ADP + Butanoylphosphate (R01688, EC 2.7.2.7). Catalysed by butyrate kinase: buk (QRY57_20620).
  Butanoic acid <=> Butanoyl-CoA. Butanoyl-CoA + Acetate <=> Butanoic acid + Acetyl-CoA (R01179, EC 2.8.3.8). Catalysed by acetate CoA/acetoacetate CoA-transferase alpha subunit: QRY57_12750; acetate CoA/acetoacetate CoA-transferase beta subunit: QRY57_12755.
  (R)-S-Lactoylglutathione <=> (R)-Lactate. (R)-S-Lactoylglutathione + H2O <=> Glutathione + (R)-Lactate (R01736, EC 3.1.2.6). Catalysed by hydroxyacylglutathione hydrolase: QRY57_21050.
  2-Keto-D-gluconic acid <=> D-Gluconic acid. D-Gluconic acid + NADP+ <=> 2-Keto-D-gluconic acid + NADPH + H+ (R01739, EC 1.1.1.215). Catalysed by glyoxylate/hydroxypyruvate/2-ketogluconate reductase: QRY57_24125.
  O-Acetyl-L-homoserine <=> L-Homoserine. Acetyl-CoA + L-Homoserine <=> CoA + O-Acetyl-L-homoserine (R01776, EC 2.3.1.31). Catalysed by homoserine O-acetyltransferase/O-succinyltransferase: QRY57_23285; homoserine O-succinyltransferase/O-acetyltransferase: metA.
  O-Acetyl-L-homoserine <=> L-Homocysteine. O-Acetyl-L-homoserine + Thiosulfate + Thioredoxin + H+ <=> L-Homocysteine + Sulfite + Thioredoxin disulfide + Acetate (R02026). Catalysed by cystathionine gamma-synthase: QRY57_21030; O-acetylhomoserine (thiol)-lyase: QRY57_26545.
  Imidazole-4-acetaldehyde <=> Imidazole-4-acetate. Imidazole-4-acetaldehyde + NAD+ + H2O <=> Imidazole-4-acetate + NADH + H+ (R04065, EC 1.2.1.3). Catalysed by aldehyde dehydrogenase (NAD+): QRY57_08215, QRY57_16245, QRY57_17495, QRY57_23625.
  N-Methylhistamine <=> Methylimidazole acetaldehyde. N-Methylhistamine + H2O + Oxygen <=> Methylimidazole acetaldehyde + Ammonia + Hydrogen peroxide (R04674, EC 1.4.3.4). Catalysed by monoamine oxidase: QRY57_07475, QRY57_11315.
  (S)-Lactaldehyde <=> Methylglyoxal. (S)-Lactaldehyde + NADP+ <=> Methylglyoxal + NADPH + H+ (R02260, EC 1.1.1.283). Catalysed by methylglyoxal/glyoxal reductase: QRY57_20270, QRY57_24910.
  Nicotinamide-beta-riboside <=> Nicotinamide. Nicotinamide-beta-riboside + Orthophosphate <=> Nicotinamide + alpha-D-Ribose 1-phosphate (R02294, EC 2.4.2.1). Catalysed by purine-nucleoside phosphorylase: QRY57_20215; purine-nucleoside phosphorylase: deoD.
  Nicotinamide-beta-riboside <=> Nicotinamide D-ribonucleotide. Nicotinamide D-ribonucleotide + H2O <=> Nicotinamide-beta-riboside + Orthophosphate (R02323, EC 3.1.3.5). Catalysed by 5'-nucleotidase: QRY57_08985, QRY57_20285, QRY57_24565.
  Nicotinamide D-ribonucleotide <=> NAD+. ATP + Nicotinamide D-ribonucleotide <=> Diphosphate + NAD+ (R00137, EC 2.7.7.18). Catalysed by nicotinate-nucleotide adenylyltransferase: QRY57_21405.
  Deoxycytidine <=> Deoxyuridine. Deoxycytidine + H2O <=> Deoxyuridine + Ammonia (R02485, EC 3.5.4.5). Catalysed by cytidine deaminase: QRY57_10800, QRY57_21245.
  Deoxyuridine <=> dUMP. ATP + Deoxyuridine <=> ADP + dUMP (R02099, EC 2.7.1.21). Catalysed by thymidine kinase: QRY57_26185.
  Deoxyuridine <=> dUMP. dUMP + H2O <=> Deoxyuridine + Orthophosphate (R02102, EC 3.1.3.5). Catalysed by 5'-nucleotidase: QRY57_08985, QRY57_20285, QRY57_24565.
  Deoxyuridine <=> Uracil. Deoxyuridine + Orthophosphate <=> Uracil + 2-Deoxy-D-ribose 1-phosphate (R02484, EC 2.4.2.2, 2.4.2.1). Catalysed by pyrimidine-nucleoside phosphorylase: QRY57_10795, QRY57_20210; purine-nucleoside phosphorylase: QRY57_20215; purine-nucleoside phosphorylase: deoD.
  (R)-S-Lactoylglutathione <=> Methylglyoxal. (R)-S-Lactoylglutathione <=> Glutathione + Methylglyoxal (R02530, EC 4.4.1.5). Catalysed by lactoylglutathione lyase: QRY57_06720, QRY57_14875, QRY57_15070, QRY57_15450, QRY57_23380.
  beta-D-Fructose 6-phosphate <=> alpha-D-Glucose 6-phosphate. alpha-D-Glucose 6-phosphate <=> beta-D-Fructose 6-phosphate (R02740, EC 5.3.1.9). Catalysed by glucose-6-phosphate isomerase: QRY57_24105.
  2-Deoxy-D-ribose 1-phosphate <=> 2-Deoxy-D-ribose 5-phosphate (R02749, EC 5.4.2.7). Catalysed by phosphopentomutase: deoB.
  2-Deoxy-D-ribose 5-phosphate <=> D-Glyceraldehyde 3-phosphate. 2-Deoxy-D-ribose 5-phosphate <=> D-Glyceraldehyde 3-phosphate + Acetaldehyde (R01066, EC 4.1.2.4). Catalysed by deoxyribose-phosphate aldolase: deoC (QRY57_10785), deoC (QRY57_21290).
  2-Deoxy-D-ribose 5-phosphate <=> Deoxyribose. 2-Deoxy-D-ribose 5-phosphate + ADP <=> Deoxyribose + ATP (R02750, EC 2.7.1.15). Catalysed by ribokinase: rbsK.
  3-Oxoacyl-[acyl-carrier protein] <=> (3R)-3-Hydroxyacyl-[acyl-carrier protein]. (3R)-3-Hydroxyacyl-[acyl-carrier protein] + NADP+ <=> 3-Oxoacyl-[acyl-carrier protein] + NADPH + H+ (R02767, EC 1.1.1.100). Catalysed by 3-oxoacyl-[acyl-carrier protein] reductase: QRY57_07085, QRY57_11450, QRY57_16225, fabG, QRY57_18590, QRY57_22735.
  (3R)-3-Hydroxyacyl-[acyl-carrier protein] <=> trans-2,3-Dehydroacyl-[acyl-carrier protein]. (3R)-3-Hydroxyacyl-[acyl-carrier protein] <=> trans-2,3-Dehydroacyl-[acyl-carrier protein] + H2O (R10208, EC 4.2.1.59). Catalysed by 3-hydroxyacyl-[acyl-carrier-protein] dehydratase: QRY57_14590, fabZ.
  UDP-N-acetylmuramoyl-L-alanine <=> UDP-N-acetylmuramoyl-L-alanyl-D-glutamate. ATP + UDP-N-acetylmuramoyl-L-alanine + D-Glutamate <=> ADP + Orthophosphate + UDP-N-acetylmuramoyl-L-alanyl-D-glutamate (R02783, EC 6.3.2.9). Catalysed by UDP-N-acetylmuramoylalanine--D-glutamate ligase: murD (QRY57_19335).
  UDP-N-acetylmuramoyl-L-alanyl-gamma-D-glutamyl-L-lysine <=> UDPMurNAc(oyl-L-Ala-D-gamma-Glu-L-Lys-D-Ala-D-Ala). ATP + UDP-N-acetylmuramoyl-L-alanyl-gamma-D-glutamyl-L-lysine + D-Alanyl-D-alanine <=> ADP + Orthophosphate + UDPMurNAc(oyl-L-Ala-D-gamma-Glu-L-Lys-D-Ala-D-Ala) (R04573, EC 6.3.2.10). Catalysed by UDP-N-acetylmuramoyl-tripeptide--D-alanyl-D-alanine ligase: murF.
  UDPMurNAc(oyl-L-Ala-D-gamma-Glu-L-Lys-D-Ala-D-Ala) <=> MurAc(oyl-L-Ala-D-gamma-Glu-L-Lys-D-Ala-D-Ala)-diphospho-undecaprenol. UDPMurNAc(oyl-L-Ala-D-gamma-Glu-L-Lys-D-Ala-D-Ala) + di-trans,poly-cis-Undecaprenyl phosphate <=> UMP + MurAc(oyl-L-Ala-D-gamma-Glu-L-Lys-D-Ala-D-Ala)-diphospho-undecaprenol (R05629, EC 2.7.8.13). Catalysed by phospho-N-acetylmuramoyl-pentapeptide-transferase: mraY.
  MurAc(oyl-L-Ala-D-gamma-Glu-L-Lys-D-Ala-D-Ala)-diphospho-undecaprenol <=> Undecaprenyl-diphospho-N-acetylmuramoyl-(N-acetylglucosamine)-L-alanyl-gamma-D-glutamyl-L-lysyl-D-alanyl-D-alanine. MurAc(oyl-L-Ala-D-gamma-Glu-L-Lys-D-Ala-D-Ala)-diphospho-undecaprenol + UDP-N-acetyl-alpha-D-glucosamine <=> Undecaprenyl-diphospho-N-acetylmuramoyl-(N-acetylglucosamine)-L-alanyl-gamma-D-glutamyl-L-lysyl-D-alanyl-D-alanine + UDP (R05662, EC 2.4.1.227). Catalysed by UDP-N-acetylglucosamine--N-acetylmuramyl-(pentapeptide) pyrophosphoryl-undecaprenol N-acetylglucosamine transferase: murG, QRY57_21015.
  XTP <=> Xanthosine 5'-phosphate. XTP + H2O <=> Xanthosine 5'-phosphate + Diphosphate (R02720, EC 3.6.1.66). Catalysed by XTP/dITP diphosphohydrolase: QRY57_22090.
  5-Hydroxyindoleacetaldehyde <=> Serotonin. Serotonin + H2O + Oxygen <=> 5-Hydroxyindoleacetaldehyde + Ammonia + Hydrogen peroxide (R02908, EC 1.4.3.4). Catalysed by monoamine oxidase: QRY57_07475, QRY57_11315.
  Pantetheine <=> Pantetheine 4'-phosphate. ATP + Pantetheine <=> ADP + Pantetheine 4'-phosphate (R02971, EC 2.7.1.33). Catalysed by type III pantothenate kinase: QRY57_02020; type II pantothenate kinase: coaW.
  3-Mercaptolactate <=> Mercaptopyruvate. 3-Mercaptolactate + NAD+ <=> Mercaptopyruvate + NADH + H+ (R03104, EC 1.1.1.27). Catalysed by L-lactate dehydrogenase: QRY57_10990, QRY57_23945, QRY57_24660.
  UDP-N-acetylmuramoyl-L-alanine <=> UDP-N-acetylmuramate. ATP + UDP-N-acetylmuramate + L-Alanine <=> ADP + Orthophosphate + UDP-N-acetylmuramoyl-L-alanine (R03193, EC 6.3.2.8). Catalysed by UDP-N-acetylmuramate--alanine ligase: murC (QRY57_23030).
  O-Acetyl-L-homoserine <=> L-Cystathionine. O-Acetyl-L-homoserine + L-Cysteine <=> L-Cystathionine + Acetate (R03217, EC 2.5.1.48). Catalysed by cystathionine gamma-synthase: QRY57_21030.
  4-Trimethylammoniobutanal <=> 4-Trimethylammoniobutanoate. 4-Trimethylammoniobutanal + NAD+ + H2O <=> 4-Trimethylammoniobutanoate + NADH + H+ (R03283, EC 1.2.1.3). Catalysed by aldehyde dehydrogenase (NAD+): QRY57_08215, QRY57_16245, QRY57_17495, QRY57_23625.
  2-Carboxy-2,5-dihydro-5-oxofuran-2-acetate <=> 2-Oxo-2,3-dihydrofuran-5-acetate. 2-Carboxy-2,5-dihydro-5-oxofuran-2-acetate <=> 2-Oxo-2,3-dihydrofuran-5-acetate + CO2 (R03470, EC 4.1.1.44). Catalysed by 4-carboxymuconolactone decarboxylase: QRY57_00440.
  2',3'-Cyclic AMP <=> 3'-AMP. 2',3'-Cyclic AMP + H2O <=> 3'-AMP (R03537, EC 3.1.4.16). Catalysed by 2',3'-cyclic-nucleotide 2'-phosphodiesterase / 3'-nucleotidase: QRY57_15975, cpdB (QRY57_20410); 2',3'-cyclic-nucleotide 2'-phosphodiesterase: QRY57_18550.
  3'-AMP <=> Adenosine. 3'-AMP + H2O <=> Adenosine + Orthophosphate (R01562, EC 3.1.3.6). Catalysed by 2',3'-cyclic-nucleotide 2'-phosphodiesterase / 3'-nucleotidase: QRY57_15975, cpdB.
  2',3'-Cyclic UMP <=> 3'-UMP. 2',3'-Cyclic UMP + H2O <=> 3'-UMP (R03538, EC 3.1.4.16). Catalysed by 2',3'-cyclic-nucleotide 2'-phosphodiesterase / 3'-nucleotidase: QRY57_15975, cpdB; 2',3'-cyclic-nucleotide 2'-phosphodiesterase: QRY57_18550.
  3'-UMP <=> Uridine. 3'-UMP + H2O <=> Uridine + Orthophosphate (R01877, EC 3.1.3.6). Catalysed by 2',3'-cyclic-nucleotide 2'-phosphodiesterase / 3'-nucleotidase: QRY57_15975, cpdB.
  Carbamate <=> Carbamoyl phosphate. ATP + Carbamate <=> ADP + Carbamoyl phosphate (R01395, EC 2.7.2.2, 6.3.5.5). Catalysed by carbamate kinase: arcC; carbamoyl-phosphate synthase large subunit: carB; carbamoyl-phosphate synthase small subunit: QRY57_19210.
  D-Allose 6-phosphate <=> D-Allulose 6-phosphate (R09030, EC 5.3.1.6). Catalysed by ribose 5-phosphate isomerase B: rpiB.
  L-Selenocysteine <=> L-Alanine + Hydrogen selenide. L-Selenocysteine + Reduced acceptor <=> Hydrogen selenide + L-Alanine + Acceptor (R03599, EC 4.4.1.16). Catalysed by cysteine desulfurase / selenocysteine lyase: sufS (QRY57_24585).
  Aminoacetone <=> Methylglyoxal. Aminoacetone + H2O + Oxygen <=> Methylglyoxal + Ammonia + Hydrogen peroxide (R02529, EC 1.4.3.4). Catalysed by monoamine oxidase: QRY57_07475, QRY57_11315.
  Phylloquinone <=> Phylloquinol. Phylloquinone + NADH + H+ <=> Phylloquinol + NAD+ (R03816, EC 1.6.5.2). Catalysed by NAD(P)H dehydrogenase (quinone): QRY57_16075.
  Glutaminyl-tRNA <=> L-Glutamyl-tRNA(Gln). Glutaminyl-tRNA + L-Glutamate + Orthophosphate + ADP <=> L-Glutamyl-tRNA(Gln) + L-Glutamine + ATP + H2O (R03905, EC 6.3.5.7). Catalysed by aspartyl-tRNA(Asn)/glutamyl-tRNA(Gln) amidotransferase subunit A: gatA (QRY57_03505); aspartyl-tRNA(Asn)/glutamyl-tRNA(Gln) amidotransferase subunit C: gatC (QRY57_03500).
  L-Glutamyl-tRNA(Gln) <=> L-Glutamate. ATP + L-Glutamate + tRNA(Gln) <=> AMP + Diphosphate + L-Glutamyl-tRNA(Gln) (R03651, EC 6.1.1.24). Catalysed by nondiscriminating glutamyl-tRNA synthetase: gltX.
  2',3'-Cyclic CMP <=> 3'-CMP. 2',3'-Cyclic CMP + H2O <=> 3'-CMP (R03929, EC 3.1.4.16). Catalysed by 2',3'-cyclic-nucleotide 2'-phosphodiesterase / 3'-nucleotidase: QRY57_15975, cpdB; 2',3'-cyclic-nucleotide 2'-phosphodiesterase: QRY57_18550.
  3'-CMP <=> Cytidine. 3'-CMP + H2O <=> Cytidine + Orthophosphate (R02370, EC 3.1.3.6). Catalysed by 2',3'-cyclic-nucleotide 2'-phosphodiesterase / 3'-nucleotidase: QRY57_15975, cpdB.
  alpha-D-Galactosyl-(1->4)-beta-D-galactosyl-(1->4)-beta-D-glucosyl-(1<->1)-ceramide <=> Lactosylceramide. alpha-D-Galactosyl-(1->4)-beta-D-galactosyl-(1->4)-beta-D-glucosyl-(1<->1)-ceramide + H2O <=> D-Galactose + Lactosylceramide (R03618, EC 3.2.1.22). Catalysed by alpha-galactosidase: QRY57_13400; alpha-galactosidase: QRY57_13395.
  2-Methylbut-2-enoyl-CoA <=> (S)-2-Methylbutanoyl-CoA. (S)-2-Methylbutanoyl-CoA + Acceptor <=> 2-Methylbut-2-enoyl-CoA + Reduced acceptor (R03172, EC 1.3.8.1, 1.3.8.7). Catalysed by butyryl-CoA dehydrogenase: acdA; acyl-CoA dehydrogenase: QRY57_23095.
  O-1-Alk-1-enyl-2-acyl-sn-glycero-3-phosphoethanolamine <=> 1-Alkenyl-2-acylglycerol. O-1-Alk-1-enyl-2-acyl-sn-glycero-3-phosphoethanolamine + H2O <=> 1-Alkenyl-2-acylglycerol + Ethanolamine phosphate (R07381, EC 3.1.4.3). Catalysed by phospholipase C: cerA, QRY57_06820, QRY57_14455.
  3-(3-Hydroxyphenyl)propanoic acid <=> 3-(2,3-Dihydroxyphenyl)propanoate. 3-(3-Hydroxyphenyl)propanoic acid + Oxygen + NADH + H+ <=> 3-(2,3-Dihydroxyphenyl)propanoate + H2O + NAD+ (R06786, EC 1.14.13.127). Catalysed by 3-(3-hydroxy-phenyl)propionate hydroxylase: QRY57_16995.
  5-Hydroxyindoleacetaldehyde <=> 5-Hydroxyindoleacetate. 5-Hydroxyindoleacetaldehyde + NAD+ + H2O <=> 5-Hydroxyindoleacetate + H+ + NADH (R04903, EC 1.2.1.3). Catalysed by aldehyde dehydrogenase (NAD+): QRY57_08215, QRY57_16245, QRY57_17495, QRY57_23625.
  5-Hydroxykynurenamine <=> 4,6-Dihydroxyquinoline. 5-Hydroxykynurenamine + H2O + Oxygen <=> 4,6-Dihydroxyquinoline + Ammonia + Hydrogen peroxide + H2O (R04908, EC 1.4.3.4). Catalysed by monoamine oxidase: QRY57_07475, QRY57_11315.
  L-Selenocysteine <=> L-Selenocystathionine. O-Phosphorylhomoserine + L-Selenocysteine <=> L-Selenocystathionine + Orthophosphate (R04944, EC 2.5.1.48). Catalysed by cystathionine gamma-synthase: QRY57_21030.
  L-Selenocystathionine <=> Selenohomocysteine. L-Selenocystathionine + H2O <=> Selenohomocysteine + Ammonia + Pyruvate (R04941, EC 4.4.1.13). Catalysed by cysteine-S-conjugate beta-lyase: metC; cysteine-S-conjugate beta-lyase: QRY57_24140.
  Selenohomocysteine <=> L-Selenomethionine. Selenohomocysteine + 5-Methyltetrahydropteroyltri-L-glutamate <=> L-Selenomethionine + Tetrahydropteroyltri-L-glutamate (R09365, EC 2.1.1.13, 2.1.1.14). Catalysed by 5-methyltetrahydrofolate--homocysteine methyltransferase: metH; 5-methyltetrahydropteroyltriglutamate--homocysteine methyltransferase: metE; methionine synthase / methylenetetrahydrofolate reductase (NADH): QRY57_21025.
  L-Selenomethionine <=> Methaneselenol. L-Selenomethionine + H2O <=> Methaneselenol + Ammonia + 2-Oxobutanoate (R04770, EC 4.4.1.11). Catalysed by methionine-gamma-lyase: megL.
  L-Selenomethionine <=> Selenomethionyl-tRNA(Met). ATP + L-Selenomethionine + tRNA(Met) <=> AMP + Diphosphate + Selenomethionyl-tRNA(Met) (R04773, EC 6.1.1.10). Catalysed by methionyl-tRNA synthetase: metG (QRY57_01865), metG (QRY57_24815).
  L-Selenocysteine <=> L-Selenocystathionine. O-Succinyl-L-homoserine + L-Selenocysteine <=> L-Selenocystathionine + Succinate (R04946, EC 2.5.1.48). Catalysed by cystathionine gamma-synthase: QRY57_21030.
  2',3'-Cyclic GMP <=> Guanosine 3'-phosphate. 2',3'-Cyclic GMP + H2O <=> Guanosine 3'-phosphate (R05135, EC 3.1.4.16). Catalysed by 2',3'-cyclic-nucleotide 2'-phosphodiesterase / 3'-nucleotidase: QRY57_15975, cpdB; 2',3'-cyclic-nucleotide 2'-phosphodiesterase: QRY57_18550.
  Guanosine 3'-phosphate <=> Guanosine. Guanosine 3'-phosphate + H2O <=> Guanosine + Orthophosphate (R02148, EC 3.1.3.6). Catalysed by 2',3'-cyclic-nucleotide 2'-phosphodiesterase / 3'-nucleotidase: QRY57_15975, cpdB.
  trans-3-Chloroacrylic acid <=> trans-3-Chloroallyl aldehyde. trans-3-Chloroallyl aldehyde + H2O <=> trans-3-Chloroacrylic acid + 2 H+ (R05237, EC 1.2.1.3). Catalysed by aldehyde dehydrogenase (NAD+): QRY57_08215, QRY57_16245, QRY57_17495, QRY57_23625.
  trans-3-Chloroallyl aldehyde <=> trans-3-Chloro-2-propene-1-ol. trans-3-Chloro-2-propene-1-ol + NAD+ <=> trans-3-Chloroallyl aldehyde + NADH + H+ (R05233, EC 1.1.1.1). Catalysed by alcohol dehydrogenase: QRY57_12445; acetaldehyde dehydrogenase / alcohol dehydrogenase: adhE; alcohol dehydrogenase, propanol-preferring: adhP.
  cis-3-Chloroacrylic acid <=> cis-3-Chloroallyl aldehyde. cis-3-Chloroallyl aldehyde + H2O <=> cis-3-Chloroacrylic acid + 2 H+ (R05238, EC 1.2.1.3). Catalysed by aldehyde dehydrogenase (NAD+): QRY57_08215, QRY57_16245, QRY57_17495, QRY57_23625.
  cis-3-Chloroallyl aldehyde <=> cis-3-Chloro-2-propene-1-ol. cis-3-Chloro-2-propene-1-ol + NAD+ <=> cis-3-Chloroallyl aldehyde + NADH + H+ (R05234, EC 1.1.1.1). Catalysed by alcohol dehydrogenase: QRY57_12445; acetaldehyde dehydrogenase / alcohol dehydrogenase: adhE; alcohol dehydrogenase, propanol-preferring: adhP.
  Chloroacetic acid <=> Chloroacetaldehyde. Chloroacetaldehyde + NAD+ + H2O <=> Chloroacetic acid + NADH + H+ (R05286, EC 1.2.1.3). Catalysed by aldehyde dehydrogenase (NAD+): QRY57_08215, QRY57_16245, QRY57_17495, QRY57_23625.
  Chloroacetic acid <=> Glycolate. Chloroacetic acid + H2O <=> Glycolate + Hydrochloric acid (R05287, EC 3.8.1.2). Catalysed by 2-haloacid dehalogenase: QRY57_26555.
  4-Chlorocatechol <=> 5-Chloro-2-hydroxymuconic semialdehyde. 4-Chlorocatechol + Oxygen <=> 5-Chloro-2-hydroxymuconic semialdehyde (R05406, EC 1.13.11.2). Catalysed by catechol 2,3-dioxygenase: QRY57_21515.
  (R)-Lipoate <=> Lipoyl-AMP. ATP + (R)-Lipoate <=> Diphosphate + Lipoyl-AMP (R07770, EC 6.3.1.20). Catalysed by lipoate---protein ligase: QRY57_07210.
  Linamarin <=> Acetone cyanohydrin. Linamarin + H2O <=> Acetone cyanohydrin + beta-D-Glucose (R10040, EC 3.2.1.21). Catalysed by beta-glucosidase: QRY57_16500.
  Maltose 6'-phosphate <=> Maltose. Maltose 6'-phosphate + H2O <=> Maltose + Orthophosphate (R10486, EC 3.1.3.90). Catalysed by maltose 6'-phosphate phosphatase: QRY57_03835.
  (S)-2-Aminobutanoate <=> 2-Oxobutanoate. (S)-2-Aminobutanoate + 2-Oxoglutarate <=> 2-Oxobutanoate + L-Glutamate (R10991, EC 2.6.1.42). Catalysed by branched-chain amino acid aminotransferase: ilvE.
  (R)-Lipoate <=> Enzyme N6-(lipoyl)lysine. ATP + (R)-Lipoate + [Lipoyl-carrier protein]-L-lysine <=> Protein N6-(lipoyl)lysine + AMP + Diphosphate (R11143, EC 6.3.1.20). Catalysed by lipoate---protein ligase: QRY57_07210.
  Isomaltose <=> D-Glucose. Isomaltose + H2O <=> alpha-D-Glucose + D-Glucose (R01718, EC 3.2.1.10). Catalysed by oligo-1,6-glucosidase: QRY57_19860.
  Acyl-[acyl-carrier protein] <=> Acyl phosphate. Acyl-[acyl-carrier protein] + Orthophosphate <=> Acyl phosphate + Acyl-carrier protein (R12240, EC 2.3.1.274). Catalysed by phosphate acyltransferase: plsX (QRY57_19035).
  (R)-Lipoate <=> Lipoylprotein. ATP + (R)-Lipoate + Glycine cleavage system H <=> Lipoylprotein + AMP + Diphosphate (R12433, EC 6.3.1.20). Catalysed by lipoate---protein ligase: QRY57_07210.
  Dihydrolipoate <=> Dihydrolipoyl-AMP. ATP + Dihydrolipoate <=> Dihydrolipoyl-AMP + Diphosphate (R12434). Catalysed by lipoate---protein ligase: QRY57_07210.
  Daidzin <=> Daidzein. Daidzin + H2O <=> Daidzein + beta-D-Glucose (R13051, EC 3.2.1.21). Catalysed by beta-glucosidase: QRY57_16500.
  Acyl-[acyl-carrier protein] + Malonyl-[acyl-carrier protein] <=> 3-Oxoacyl-[acyl-carrier protein] + CO2 + Acyl-carrier protein (R02768, EC 2.3.1.179). Catalysed by 3-oxoacyl-[acyl-carrier-protein] synthase II: fabF.

[Other genes on the map]
  atpB (QRY57_26085): F0F1 ATP synthase subunit A [K02108]
  atpF (QRY57_26075): F0F1 ATP synthase subunit B [K02109]
  atpE (QRY57_26080): F0F1 ATP synthase subunit C [K02110]
  atpA (QRY57_26065): F0F1 ATP synthase subunit alpha [K02111; EC 7.1.2.2, 7.2.2.1]
  atpD (QRY57_26055): F0F1 ATP synthase subunit beta [K02112; EC 7.1.2.2, 7.2.2.1]
  QRY57_26070: F0F1 ATP synthase subunit delta [K02113]
  atpC (QRY57_26050): F0F1 ATP synthase subunit epsilon [K02114]
  atpG (QRY57_26060): F0F1 ATP synthase subunit gamma [K02115]
  QRY57_09610: b(o/a)3-type cytochrome-c oxidase subunit 1 [K02274; EC 7.1.1.9]
  ctaD (QRY57_19485): cytochrome c oxidase subunit I [K02274; EC 7.1.1.9]
  QRY57_09615: cytochrome c oxidase subunit II [K02275; EC 7.1.1.9]
  coxB (QRY57_19490): cytochrome c oxidase subunit II [K02275; EC 7.1.1.9]
  ctaE (QRY57_19480): cytochrome c oxidase subunit III [K02276; EC 7.1.1.9]
  ctaF (QRY57_19475): cytochrome c oxidase subunit IVB [K02277; EC 7.1.1.9]
  nagB (QRY57_20055): glucosamine-6-phosphate deaminase [K02564; EC 3.5.99.6]
  QRY57_24315: NAD(P)/FAD-dependent oxidoreductase [K03885; EC 1.6.5.9]
  QRY57_24930: NAD(P)/FAD-dependent oxidoreductase [K03885; EC 1.6.5.9]
  qcrA (QRY57_09390): menaquinol-cytochrome c reductase iron-sulfur subunit [K03886; EC 7.1.1.8]
  qcrB (QRY57_09395): menaquinol-cytochrome c reductase cytochrome b subunit [K03887; EC 7.1.1.8]
  qcrC (QRY57_09400): menaquinol-cytochrome c reductase cytochrome b/c subunit [K03888; EC 7.1.1.8]
  QRY57_09520: PBP1A family penicillin-binding protein [K05366; EC 2.4.99.28, 3.4.16.4]
  QRY57_12870: PBP1A family penicillin-binding protein [K05366; EC 2.4.99.28, 3.4.16.4]
  QRY57_01710: D-alanyl-D-alanine carboxypeptidase family protein [K07258; EC 3.4.16.4]
  QRY57_08165: D-alanyl-D-alanine carboxypeptidase family protein [K07258; EC 3.4.16.4]
  QRY57_09120: D-alanyl-D-alanine carboxypeptidase family protein [K07258; EC 3.4.16.4]
  QRY57_11045: D-alanyl-D-alanine carboxypeptidase family protein [K07258; EC 3.4.16.4]
  QRY57_13410: D-alanyl-D-alanine carboxypeptidase family protein [K07258; EC 3.4.16.4]
  QRY57_20160: D-alanyl-D-alanine carboxypeptidase family protein [K07258; EC 3.4.16.4]
  QRY57_24695: D-alanyl-D-alanine carboxypeptidase [K07258; EC 3.4.16.4]
  QRY57_26455: serine hydrolase [K07258; EC 3.4.16.4]
  QRY57_11520: M15 family metallopeptidase [K07260; EC 3.4.17.14]
  QRY57_22185: M15 family metallopeptidase [K07260; EC 3.4.17.14]
  QRY57_19350: stage V sporulation protein D [K08384]
  QRY57_19355: penicillin-binding transpeptidase domain-containing protein [K08724]
  QRY57_07055: PBP1A family penicillin-binding protein [K12555; EC 2.4.99.28, 3.4.16.4]
  QRY57_09045: PBP1A family penicillin-binding protein [K12555; EC 2.4.99.28, 3.4.16.4]
  QRY57_21475: DoxX family protein [K16937; EC 1.8.5.2]
  QRY57_26385: PBP1A family penicillin-binding protein [K21464; EC 2.4.99.28, 3.4.16.4]
  QRY57_15325: penicillin-binding transpeptidase domain-containing protein [K21465]
  QRY57_21110: penicillin-binding protein 2 [K21465]
  asbD (QRY57_11175): petrobactin biosynthesis protein AsbD [K24111]
  QRY57_07390: fumarylacetoacetate hydrolase family protein [K29029; EC 5.3.2.2]

[Modules complete in this genome]
  Lysine biosynthesis, DAP aminotransferase pathway, aspartate => lysine (M00527)
  Valine/isoleucine biosynthesis, pyruvate => valine / 2-oxobutanoate => isoleucine (M00019)
  Cysteine biosynthesis, serine => cysteine (M00021)
  Shikimate pathway, phosphoenolpyruvate + erythrose-4P => chorismate (M00022)
  Tryptophan biosynthesis, chorismate => tryptophan (M00023)
  Riboflavin biosynthesis, plants and bacteria, GTP => riboflavin/FMN/FAD (M00125)
  Tetrahydrofolate biosynthesis, GTP => THF (M00126)
  C10-C20 isoprenoid biosynthesis, bacteria (M00364)
  Histidine biosynthesis, PRPP => histidine (M00026)
  Ornithine biosynthesis, glutamate => ornithine (M00028)
  De novo purine biosynthesis, PRPP + glutamine => IMP (M00048)
  Adenine ribonucleotide biosynthesis, IMP => ADP,ATP (M00049)
  Guanine ribonucleotide biosynthesis, IMP => GDP,GTP (M00050)
  Pyrimidine ribonucleotide biosynthesis, UMP => UDP/UTP,CDP/CTP (M00052)
  Methionine salvage pathway (M00034)
  beta-Oxidation, acyl-CoA synthesis (M00086)
  Polyamine biosynthesis, arginine => agmatine => putrescine => spermidine (M00133)
  GABA biosynthesis, eukaryotes, putrescine => GABA (M00135)
  C1-unit interconversion, prokaryotes (M00140)
  Histidine degradation, histidine => N-formiminoglutamate => glutamate (M00045)
  Citrate cycle, first carbon oxidation, oxaloacetate => 2-oxoglutarate (M00010)
  Citrate cycle, second carbon oxidation, 2-oxoglutarate => oxaloacetate (M00011)
  Glyoxylate cycle (M00012)
  Glycolysis, core module involving three-carbon compounds (M00002)
  Gluconeogenesis, oxaloacetate => fructose-6P (M00003)
  PRPP biosynthesis, ribose-5P => PRPP (M00005)
  Glycolysis (Embden-Meyerhof pathway), glucose => pyruvate (M00001)
  NAD biosynthesis, aspartate => quinolinate => NAD (M00115)
  Menaquinone biosynthesis, chorismate (+ polyprenyl-PP) => menaquinol (M00116)
  Pantothenate biosynthesis, valine/L-aspartate => pantothenate (M00119)
  Lysine biosynthesis, acetyl-DAP pathway, aspartate => lysine (M00525)
  Pentose phosphate pathway, non-oxidative phase, fructose-6P => ribose-5P (M00007)
  Citrate cycle (TCA cycle, Krebs cycle) (M00009)
  Proline biosynthesis, glutamate => proline (M00015)
  Methionine biosynthesis, aspartate => homoserine => methionine (M00017)
  Threonine biosynthesis, aspartate => homoserine => threonine (M00018)
  Coenzyme A biosynthesis, pantothenate => CoA (M00120)
  Biotin biosynthesis, pimeloyl-ACP/CoA => biotin (M00123)
  C5 isoprenoid biosynthesis, non-mevalonate pathway (M00096)
  Cytochrome bc1 complex respiratory unit (M00151)
  Cytochrome c oxidase, prokaryotes (M00155)
  UDP-Glc biosynthesis, Glc => UDP-Glc (M00549)
  Glycine cleavage system (M00621)
  Galactose degradation, Leloir pathway, galactose => alpha-D-glucose-1P (M00632)
  Cytochrome aa3-600 menaquinol oxidase (M00416)
  UDP-Gal biosynthesis, Gal => UDP-Gal (M00554)
  Isoleucine biosynthesis, threonine => 2-oxobutanoate => isoleucine (M00570)
  Pimeloyl-ACP biosynthesis, BioC-BioH pathway, malonyl-ACP => pimeloyl-ACP (M00572)
  F-type ATPase, prokaryotes and chloroplasts (M00157)
  Phosphate acetyltransferase-acetate kinase pathway, acetyl-CoA => acetate (M00579)
  Leucine biosynthesis, 2-oxoisovalerate => 2-oxoisocaproate (M00432)
  Fatty acid biosynthesis, initiation (M00082)
  Fatty acid biosynthesis, elongation (M00083)
  Pyruvate oxidation, pyruvate => acetyl-CoA (M00307)
  Cysteine biosynthesis, methionine => cysteine (M00609)
  beta-Oxidation (M00087)
  Phosphatidylethanolamine (PE) biosynthesis, PA => PS => PE (M00093)
  Arginine biosynthesis, ornithine => arginine (M00844)
  Siroheme biosynthesis, glutamyl-tRNA => siroheme (M00846)
  dTDP-L-Rha biosynthesis, Glc-1P => dTDP-L-Rha (M00793)
  Glycogen biosynthesis, glucose-1P => glycogen/starch (M00854)
  Staphyloferrin A biosynthesis, L-ornithine => staphyloferrin A (M00876)
  Lipoic acid biosynthesis, animals and bacteria, octanoyl-ACP => dihydrolipoyl-H => dihydrolipoyl-E2 (M00883)
  Molybdenum cofactor biosynthesis, GTP => molybdenum cofactor (M00880)
  Proline metabolism (M00972)
  Heme biosynthesis, bacteria, glutamyl-tRNA => coproporphyrin III => heme (M00926)
  UDP-GlcNAc biosynthesis, prokaryotes, Fru-6P => UDP-GlcNAc (M00909)
  Pyridoxal phosphate biosynthesis, R5P + glyceraldehyde-3P + glutamine => pyridoxal-P (M00916)
  Thiamine salvage pathway, HMP/HET => TMP (M00899)
  UDP-MurNAc biosynthesis, Fru-6P => UDP-MurNAc (M00995)
  PreQ1 biosynthesis, GTP => 7-Aminomethyl-7-deazaguanine (M00988)
  UDP-GlcA/GalA biosynthesis, UDP-Glc => UDP-GlcA => UDP-GalA (M00999)
  Petrobactin biosynthesis, spermidine => petrobactin (M01060)
  Methylcitrate cycle (M00982)
  UDP-XylNAc biosynthesis, UDP-GlcNAc => UDP-XylNAc (M01005)

[Related pathways]
  Glycolysis / Gluconeogenesis; Citrate cycle (TCA cycle); Pentose phosphate pathway; Pentose and glucuronate interconversions; Fructose and mannose metabolism; Galactose metabolism; Ascorbate and aldarate metabolism; Fatty acid biosynthesis; Fatty acid degradation; Ubiquinone and other terpenoid-quinone biosynthesis; Oxidative phosphorylation; Arginine biosynthesis; Purine metabolism; Pyrimidine metabolism; Alanine, aspartate and glutamate metabolism; Glycine, serine and threonine metabolism; Monobactam biosynthesis; Cysteine and methionine metabolism; Valine, leucine and isoleucine degradation; Valine, leucine and isoleucine biosynthesis; Lysine biosynthesis; Lysine degradation; Arginine and proline metabolism; Carbapenem biosynthesis; Histidine metabolism; Tyrosine metabolism; Phenylalanine metabolism; Chlorocyclohexane and chlorobenzene degradation; Benzoate degradation; Tryptophan metabolism; Phenylalanine, tyrosine and tryptophan biosynthesis; Novobiocin biosynthesis; beta-Alanine metabolism; Taurine and hypotaurine metabolism; Selenocompound metabolism; Cyanoamino acid metabolism; D-Amino acid metabolism; Glutathione metabolism; Starch and sucrose metabolism; Other glycan degradation; Amino sugar and nucleotide sugar metabolism; Streptomycin biosynthesis; Polyketide sugar unit biosynthesis; Acarbose and validamycin biosynthesis; O-Antigen nucleotide sugar biosynthesis; O-Antigen repeat unit biosynthesis; Exopolysaccharide biosynthesis; Peptidoglycan biosynthesis; Teichoic acid biosynthesis; Glycerolipid metabolism; Inositol phosphate metabolism; Glycerophospholipid metabolism; alpha-Linolenic acid metabolism; Sphingolipid metabolism; Pyruvate metabolism; Xylene degradation; Chloroalkane and chloroalkene degradation; Naphthalene degradation; Aminobenzoate degradation; Glyoxylate and dicarboxylate metabolism; Propanoate metabolism; Styrene degradation; Butanoate metabolism; C5-Branched dibasic acid metabolism; One carbon pool by folate; Methane metabolism; Thiamine metabolism; Riboflavin metabolism; Vitamin B6 metabolism; Nicotinate and nicotinamide metabolism; Pantothenate and CoA biosynthesis; Biotin metabolism; Lipoic acid metabolism; Folate biosynthesis; Porphyrin metabolism; Terpenoid backbone biosynthesis; Pinene, camphor and geraniol degradation; Nitrogen metabolism; Sulfur metabolism; Degradation of flavonoids; Biosynthesis of various other secondary metabolites; Biosynthesis of various antibiotics; Biosynthesis of various plant secondary metabolites; Biosynthesis of unsaturated fatty acids; Biosynthesis of siderophore group nonribosomal peptides
